Model Exported from COBRA Toolbox (hongzhonglu/yeast_GEM_multi_omics_analysis), a genome-scale metabolic model of Saccharomyces cerevisiae S288C: subsystems with one or two reactions

Biotin metabolism
- H+ + L-alanine + pimeloyl-CoA -> 8-amino-7-oxononanoate + CO2 + CoA in the cytoplasm. 8-amino-7-oxononanoate synthase, no gene assigned. model.S(601,77) curated (PR #222)
- ATP + biotin + H+ -> biotinyl-5'-AMP + diphosphate in the cytoplasm. biotin-[acetyl-CoA-carboxylase] ligase, encoded by BPL1.

Propanoate metabolism
- 2-methylcitrate <-> (2S,3R)-3-hydroxybutane-1,2,3-tricarboxylic acid in the cytoplasm. aconitase, encoded by PDH1.
- dihydroxyacetone phosphate -> methylglyoxal + phosphate in the cytoplasm. methylglyoxal synthase, no gene assigned.

Cellular response to anaerobic conditions
- FADH2 + fumarate <-> FAD + H+ + succinate in the cytoplasm. soluble fumarate reductase, encoded by FRD1. model.S(601,351) curated (PR #222)
- FMNH2 + fumarate <-> FMN + H+ + succinate in the cytoplasm. fumarate reductase (FMN), encoded by FRD1. MetaNetX ID curated (PR #220) | alternative MetaNetX ID MNXR99636 (PR #220) | model.S(601,767) curated (PR #222)

Superoxide metabolism
- 2 H+ + 2 superoxide -> hydrogen peroxide + oxygen in the cytoplasm. superoxide:superoxide oxidoreductase, encoded by SOD2. added after new annotation (PR #142) | rxnDirection curated (PR #227)
- 2 H+ + 2 superoxide -> hydrogen peroxide + oxygen in the cytoplasm. superoxide:superoxide oxidoreductase, encoded by SOD1. added after new annotation (PR #142) | rxnDirection curated (PR #227)

Threonylcarbamoyladenosine metabolism
- ATP + bicarbonate + L-threonine -> diphosphate + H2O + L-Threonylcarbamoyladenylate in the cytoplasm. ATP:L-threonyl,bicarbonate adenylyltransferase, encoded by SUA5. added after new annotation (PR #142)

Ascorbate and aldarate metabolism
- 2 H2O + NAD + D-Glucuronolactone -> 3 H+ + NADH + D-Glucarate in the cytoplasm. D-Glucuronolactone:NAD+ oxidoreductase, encoded by HFD1. added after new annotation (PR #142) | rxnDirection curated (PR #227)
- H2O + NAD + 4-Trimethylammoniobutanal <-> 2 H+ + NADH + 4-Trimethylammoniobutanoate in the cytoplasm. 4-Trimethylammoniobutanal:NAD+ 1-oxidoreductase; 4-Trimethylammoniobutanal:NAD+ oxidoreductase, encoded by HFD1. added after new annotation (PR #142) | model.S(601,3658) curated (PR #222)

Insect hormone biosynthesis
- H2O + NAD + 2-trans,6-trans-Farnesal <-> 2 H+ + NADH + Farnesoic acid in the cytoplasm. farnesal:NAD+ oxidoreductase, encoded by HFD1. added after new annotation (PR #142) | model.S(601,3668) curated (PR #222)

Lipoic acid metabolism
- 2 S-adenosyl-L-methionine + Protein N6-(octanoyl)lysine + 2 Sulfur donor <-> 2 L-methionine + Protein N6-(lipoyl)lysine + 2 5'-Deoxyadenosine in the cytoplasm. protein N6-(octanoyl)lysine:sulfur sulfurtransferase, encoded by LIP5. added after new annotation (PR #142)
- octanoyl-ACP + 2 S-adenosyl-L-methionine + 2 Sulfur donor <-> 2 L-methionine + Lipoyl-[acp] + 2 5'-Deoxyadenosine in the cytoplasm. octanoyl-[acp]:sulfur sulfurtransferase, encoded by LIP5. added after new annotation (PR #142)

Taurine and hypotaurine metabolism
- H2O + cysteamine S-phosphate -> phosphate + cysteamine in the cytoplasm. alkaline phosphatase, no gene assigned.
- oxygen + cysteamine -> H+ + hypotaurine in the cytoplasm. Cysteamine:oxygen oxidoreductase, no gene assigned.